Pathway: Aminobenzoate degradation - Lysinibacillus sp. CD3-6
KEGG pathway lyc00627
Organism: Lysinibacillus sp. CD3-6 (Prokaryotes > Bacteria > Bacilli > Lysinibacillus)
Genes are placed on KEGG's reference pathway by orthology. The organism may not use every step.
Class: Metabolism > Xenobiotics biodegradation and metabolism

Reactions
Benzoyl phosphate => Benzoate. Benzoyl phosphate + H2O <=> Benzoate + Orthophosphate (R01421, EC 3.6.1.7). Catalysed by acylphosphatase: FH508_0011990.
4-Hydroxy-3-methoxy-benzaldehyde => Vanillate. 4-Hydroxy-3-methoxy-benzaldehyde + NAD+ + H2O <=> Vanillate + NADH + H+ (R05699, EC 1.2.1.67). Catalysed by vanillin dehydrogenase: FH508_0021015.
3-Hydroxy-5-oxohexanoate => 3-Hydroxy-5-oxohexanoyl-CoA. 3-Hydroxy-5-oxohexanoate + Acetyl-CoA <=> 3-Hydroxy-5-oxohexanoyl-CoA + Acetate (R07832, EC 2.8.3.8). Catalysed by acetate CoA/acetoacetate CoA-transferase beta subunit: FH508_0001450, FH508_0009655.
